KBase model GCF_001431725.1: Pentose and glucuronate interconversions
Organism: Halomonas huangheensis
9 reactions and 11 genes.
The model file names no subsystems; reactions are grouped by the subsystem or pathway that their identifiers have in BiGG, VMH, KEGG or MetaCyc, so a group may be only a fragment of its pathway.

1. Xylitol:NAD+ 2-oxidoreductase (D-xylulose-forming), EC 1.1.1.9
   NAD + Xylitol <-> NADH + H+ + D-Lyxulose  (cytosol)
   Genes: AR456_RS17605
   KEGG R01896

2. ATP:D-xylulose 5-phosphotransferase, EC 2.7.1.17
   ATP + D-Lyxulose <-> ADP + H+ + D-Xylulose5-phosphate  (cytosol)
   Genes: AR456_RS17110 and AR456_RS17610
   KEGG R01639

3. UTP:alpha-D-glucose-1-phosphate uridylyltransferase, EC 2.7.7.9
   UTP + Glucose-1-phosphate <-> PPi + UDP-glucose  (cytosol)
   Genes: AR456_RS10265
   KEGG R00289

4. 3-Dehydro-L-gulonate:NADP+ 2-oxidoreductase, EC 1.1.1.130
   NADP + 3-Dehydro-L-gulonate <-> NADPH + H+ + 2,3-Dioxo-L-gulonate  (cytosol)
   Genes: AR456_RS18335
   KEGG R02639

5. 3-Dehydro-L-gulonate:NAD+ 2-oxidoreductase, EC 1.1.1.130
   NAD + 3-Dehydro-L-gulonate <-> NADH + H+ + 2,3-Dioxo-L-gulonate  (cytosol)
   Genes: AR456_RS18335
   KEGG R02637

6. D-Xylonate hydro-lyase, EC 4.2.1.82
   D-Xylonate -> H2O + 2-Dehydro-3-deoxy-D-xylonate  (cytosol)
   Genes: AR456_RS09040
   KEGG R02429

7. 2,5-dioxopentanoate:NADP+ 5-oxidoreductase, EC 1.2.1.26, 1.2.1.3
   H2O + NADP + 2,5-Dioxopentanoate -> NADPH + 2-Oxoglutarate + 2 H+  (cytosol)
   Genes: AR456_RS00290 and AR456_RS09000 and AR456_RS05300
   KEGG R00264

8. D-Mannonate:NAD+ 5-oxidoreductase, EC 1.1.1.57
   NAD + D-Mannonate <-> NADH + H+ + D-Fructuronate  (cytosol)
   Genes: AR456_RS15695
   KEGG R02454

9. D-mannonate hydro-lyase, EC 4.2.1.8
   D-Mannonate -> H2O + 2-keto-3-deoxygluconate  (cytosol)
   Genes: AR456_RS15690
   KEGG R05606